Pathway: Pantothenate and CoA biosynthesis - Pseudomonas solani PSBB082
KEGG pathway psob00770
Organism: Pseudomonas solani PSBB082 (Prokaryotes > Bacteria > other Gammaproteobacteria > Pseudomonas)
The steps and any description are KEGG's general ones. This genome's genes are matched to them by orthology.
Only part of this genome's gene assignments is listed here.
Class: Metabolism > Metabolism of cofactors and vitamins

[Reactions]
* Pantetheine 4'-phosphate <=> Dephospho-CoA. ATP + Pantetheine 4'-phosphate <=> Diphosphate + Dephospho-CoA (R03035, EC 2.7.7.3). Catalysed by pantetheine-phosphate adenylyltransferase: coaD (ACSC9U_27500).
* L-Aspartate => beta-Alanine. L-Aspartate <=> beta-Alanine + CO2 (R00489, EC 4.1.1.11). Catalysed by aspartate 1-decarboxylase: panD (ACSC9U_30000).
* Pantetheine 4'-phosphate <=> Dephospho-CoA. Dephospho-CoA + H2O <=> Pantetheine 4'-phosphate + AMP (R03036, EC 3.6.1.9). Catalysed by nucleoside triphosphate diphosphatase: mazG (ACSC9U_02620).
* Pyruvate => (S)-2-Acetolactate. (S)-2-Acetolactate + CO2 <=> 2 Pyruvate (R00226, EC 2.2.1.6). Catalysed by acetolactate synthase I/III small subunit: ilvN (ACSC9U_30215).
